glucosinolate biosynthesis from homomethionine in an organism or community that the file does not name
Subsystem of bin1 (pavan-kumar-s/community_modelling), a genome-scale metabolic model of an organism or community that the file does not name. It holds 7 reactions and 7 genes.

reaction | equation | compartment | EC | gene rule | PMID
L-Cysteine hydrogen-sulfide-lyase (deaminating; pyruvate-forming) | H2O + L-Cysteine → H+ + Pyruvate + NH3 + H2S | cytosol | 4.4.1.13, 4.4.1.6, 4.4.1.8 | NODE_1_1322808_1323977 or NODE_1_1155642_1157003 or NODE_1_1157031_1158164 or NODE_1_1480592_1482124 or NODE_2_492049_493233 or NODE_35_25055_23901 or NODE_3_203391_202396 | -
L-Cystine L-Cysteine-lyase (deaminating) | H2O + L-Cystine ⇌ Pyruvate + NH3 + Thiocysteine | cytosol | 4.4.1.13, 4.4.1.6, 4.4.1.8 | NODE_1_1322808_1323977 or NODE_1_1155642_1157003 or NODE_1_1157031_1158164 or NODE_1_1480592_1482124 or NODE_2_492049_493233 or NODE_35_25055_23901 or NODE_3_203391_202396 | -
Cystathionine L-homocysteine-lyase (deaminating) | H2O + Cystathionine → Pyruvate + NH3 + Homocysteine | cytosol | 4.4.1.13, 4.4.1.6, 4.4.1.8 | NODE_1_1322808_1323977 or NODE_1_1155642_1157003 or NODE_1_1157031_1158164 or NODE_1_1480592_1482124 or NODE_2_492049_493233 or NODE_35_25055_23901 | -
Selenocystathionine L-homocysteine-lyase (deaminating) | H2O + Selenocystathionine → Pyruvate + NH3 + Selenohomocysteine | cytosol | 4.4.1.13, 4.4.1.6, 4.4.1.8 | NODE_1_1322808_1323977 or NODE_1_1155642_1157003 or NODE_1_1157031_1158164 or NODE_1_1480592_1482124 or NODE_2_492049_493233 or NODE_35_25055_23901 | -
S-Alkyl-L-cysteine alkylthiol-lyase (deaminating) | H2O + H+ + S-Alkyl-L-cysteine → Pyruvate + NH3 + Alkyl thiol | cytosol | 4.4.1.13, 4.4.1.6, 4.4.1.8 | NODE_1_1322808_1323977 or NODE_1_1155642_1157003 or NODE_1_1157031_1158164 or NODE_1_1480592_1482124 or NODE_2_492049_493233 or NODE_35_25055_23901 | -
RS-CH2-CH(NH3+)COO- thiol-lyase (deaminating) | H2O + H+ + S-Aryl-L-cysteine → Pyruvate + NH3 + RSH | cytosol | 4.4.1.13, 4.4.1.6, 4.4.1.8 | NODE_1_1322808_1323977 or NODE_1_1155642_1157003 or NODE_1_1157031_1158164 or NODE_1_1480592_1482124 or NODE_2_492049_493233 or NODE_35_25055_23901 | -
L-cystathionine L-homocysteine-lyase (deaminating; pyruvate-forming) | H2O + (2R)-2-azaniumyl-4-{[(2R)-2-azaniumyl-2-carboxylatoethyl]sulfanyl}butanoate → Pyruvate + NH3 + Homocysteine | cytosol | 4.4.1.13, 4.4.1.6, 4.4.1.8 | NODE_1_1322808_1323977 or NODE_1_1155642_1157003 or NODE_1_1157031_1158164 or NODE_1_1480592_1482124 or NODE_2_492049_493233 or NODE_35_25055_23901 | -

Genes: NODE_1_1322808_1323977, NODE_1_1155642_1157003, NODE_1_1157031_1158164, NODE_1_1480592_1482124, NODE_2_492049_493233, NODE_35_25055_23901, NODE_3_203391_202396